Vitamin B6 metabolism in Leptospira interrogans serovar Copenhageni
Subsystem of 44275.5 (emmamglass/PATHGENN), a genome-scale metabolic model of Leptospira interrogans serovar Copenhageni. It holds 10 reactions and 7 genes.
The model file names no subsystems; reactions are grouped by the subsystem or pathway that their identifiers have in BiGG, VMH, KEGG or MetaCyc, so a group may be only a fragment of its pathway.
Gene identifiers with a prefix, such as camp:CFT03427_1061, appear to be sequence matches in KEGG and can belong to other species.

reaction | equation | compartment | EC | gene rule | PMID
rxn03446_c: O-Phospho-4-hydroxy-L-threonine phospho-lyase (adding water) | 4-(Phosphonooxy)-threonine + H2O => 4-Hydroxy-L-threonine + Phosphate | cytosol | 4.2.3.1 | camp:CFT03427_1061 or lil:LA_3747 | -
rxn03445_c: O-Phospho-4-hydroxy-L-threonine:2-oxoglutarate aminotransferase | 4-(Phosphonooxy)-threonine + 2-Oxoglutarate <=> 2-Oxo-3-hydroxy-4-phosphobutanoate + L-Glutamate | cytosol | 2.6.1.52 | lil:LA_0366 | -
rxn02939_c: 4-phospho-D-erythronate:NAD+ 2-oxidoreductase | 4-Phosphoerythronate + NAD <=> 2-Oxo-3-hydroxy-4-phosphobutanoate + NADH + H+ | cytosol | 1.1.1.290 | lkm:EFP84_14305 | -
rxn03951_c: NAD-dependent threonine 4-phosphate dehydrogenase | NAD + 4-(Phosphonooxy)-threonine <=> 2-Amino-3-oxo-4-phosphonooxybutyrate + NADH + H+ | cytosol | 1.1.1.262 | lic:LIC_12820 | -
rxn05116_c: rxn05116 | H+ + 2-Amino-3-oxo-4-phosphonooxybutyrate => 3-Amino-2-oxopropyl phosphate + CO2 | cytosol | - | lic:LIC_12820 | -
rxn04070_c: pyridoxine 5'-phosphate synthase | 3-Amino-2-oxopropyl phosphate + 1-deoxy-D-xylulose5-phosphate => 2 H2O + Phosphate + H+ + Pyridoxine phosphate | cytosol | 2.6.99.2 | lic:LIC_12248 | -
rxn38693_c: 1.4.3.5 (Plastidal) | Pyridoxine phosphate + O2 => Pyridoxal phosphate + H2O2 | cytosol | 1.4.3.5 | lil:LA_1166 | -
rxn31960_c: 1.4.3.5 (Plastidal) | H2O + O2 + Pyridoxamine phosphate => NH3 + Pyridoxal phosphate + H2O2 | cytosol | 1.4.3.5 | lil:LA_1166 | -
rxn01252_c: Pyridoxine:oxygen oxidoreductase (deaminating) | Pyridoxol + O2 => Pyridoxal + H2O2 | cytosol | 1.1.3.12, 1.4.3.5 | lil:LA_1166 | -
rxn01251_c: Pyridoxamine:oxygen oxidoreductase (deaminating) | PM + H2O + O2 => NH3 + H2O2 + Pyridoxal | cytosol | 1.4.3.5 | lil:LA_1166 | -